# Ribosome - Variovorax sp. PAMC26660
KEGG pathway vaz03010
Organism: Variovorax sp. PAMC26660 (Prokaryotes > Bacteria > Betaproteobacteria > Variovorax)
Projected from a reference pathway through KEGG orthologs, so not all of it need apply to this organism.
Only part of this genome's gene assignments is listed here.
Class: Genetic Information Processing > Translation

Genes:
rplA (H7F35_15450): large subunit ribosomal protein L1 [K02863]
rplJ (H7F35_15455): large subunit ribosomal protein L10 [K02864]
rplK (H7F35_15445): large subunit ribosomal protein L11 [K02867]
rplN (H7F35_10270): large subunit ribosomal protein L14 [K02874]
rplO (H7F35_10225): large subunit ribosomal protein L15 [K02876]
rplP (H7F35_09235): large subunit ribosomal protein L16 [K02878]
rplQ (H7F35_10190): large subunit ribosomal protein L17 [K02879]
rplR (H7F35_10240): large subunit ribosomal protein L18 [K02881]
rplB (H7F35_09255): large subunit ribosomal protein L2 [K02886]
rplT (H7F35_25335): large subunit ribosomal protein L20 [K02887]
rplU (H7F35_05070): large subunit ribosomal protein L21 [K02888]
rplV (H7F35_09245): large subunit ribosomal protein L22 [K02890]
rplW (H7F35_09260): large subunit ribosomal protein L23 [K02892]
rplX (H7F35_10265): large subunit ribosomal protein L24 [K02895]
rpmA (H7F35_05065): large subunit ribosomal protein L27 [K02899]
rpmB (H7F35_19155): large subunit ribosomal protein L28 [K02902]
rpmC (H7F35_09230): large subunit ribosomal protein L29 [K02904]
rplC (H7F35_09270): large subunit ribosomal protein L3 [K02906]
rpmD (H7F35_10230): large subunit ribosomal protein L30 [K02907]
rpmF (H7F35_19955): large subunit ribosomal protein L32 [K02911]
rpmG (H7F35_19150): large subunit ribosomal protein L33 [K02913]
rpmH (H7F35_11790): large subunit ribosomal protein L34 [K02914]
rpmI (H7F35_25330): large subunit ribosomal protein L35 [K02916]
rpmJ (H7F35_00825): large subunit ribosomal protein L36 [K02919]
rpmJ (H7F35_10215): large subunit ribosomal protein L36 [K02919]
rplE (H7F35_10260): large subunit ribosomal protein L5 [K02931]
rplL (H7F35_15460): 50S ribosomal protein L7/L12 [K02935]
rpsA (H7F35_21265): small subunit ribosomal protein S1 [K02945]
rpsK (H7F35_10205): small subunit ribosomal protein S11 [K02948]
rpsL (H7F35_09305): small subunit ribosomal protein S12 [K02950]
rpsM (H7F35_10210): small subunit ribosomal protein S13 [K02952]
rpsN (H7F35_10255): small subunit ribosomal protein S14 [K02954]
rpsO (H7F35_00100): small subunit ribosomal protein S15 [K02956]
rpsP (H7F35_20470): small subunit ribosomal protein S16 [K02959]
rpsQ (H7F35_09225): small subunit ribosomal protein S17 [K02961]
rpsS (H7F35_09250): small subunit ribosomal protein S19 [K02965]
rpsB (H7F35_32580): small subunit ribosomal protein S2 [K02967]
rpsT (H7F35_20365): small subunit ribosomal protein S20 [K02968]
rpsC (H7F35_09240): small subunit ribosomal protein S3 [K02982]
rpsD (H7F35_10200): small subunit ribosomal protein S4 [K02986]
rpsE (H7F35_10235): small subunit ribosomal protein S5 [K02988]
rpsF (H7F35_23435): small subunit ribosomal protein S6 [K02990]
rpsG (H7F35_09300): small subunit ribosomal protein S7 [K02992]
rpsH (H7F35_10250): small subunit ribosomal protein S8 [K02994]
rpsI (H7F35_07810): small subunit ribosomal protein S9 [K02996]
